Cardiolipin Biosynthesis CL(12:0/i-18:0/a-25:0/a-25:0) (PW196327)

Organism: Homo sapiens
Category: Metabolic

Description:
Cardiolipin (CL) is an important component of the inner mitochondrial membrane where it constitutes about 20% of the total lipid composition. It is essential for the optimal function of numerous enzymes that are involved in mitochondrial energy metabolism (Wikipedia). Cardiolipin biosynthesis occurs mainly in the mitochondria, but there also exists an alternative synthesis route for CDP-diacylglycerol that takes place in the endoplasmic reticulum. This second route may supplement this pathway. All membrane-localized enzymes are coloured dark green in the image. First, dihydroxyacetone phosphate (or glycerone phosphate) from glycolysis is used by the cytosolic enzyme glycerol-3-phosphate dehydrogenase [NAD(+)] to synthesize sn-glycerol 3-phosphate. Second, the mitochondrial outer membrane enzyme glycerol-3-phosphate acyltransferase esterifies an acyl-group to the sn-1 position of sn-glycerol 3-phosphate to form 1-acyl-sn-glycerol 3-phosphate (lysophosphatidic acid or LPA). Third, the enzyme 1-acyl-sn-glycerol-3-phosphate acyltransferase converts LPA into phosphatidic acid (PA or 1,2-diacyl-sn-glycerol 3-phosphate) by esterifying an acyl-group to the sn-2 position of the glycerol backbone. PA is then transferred to the inner mitochondrial membrane to continue cardiolipin synthesis. Fourth, magnesium-dependent phosphatidate cytidylyltransferase catalyzes the conversion of PA into CDP-diacylglycerol. Fifth, CDP-diacylglycerol--glycerol-3-phosphate 3-phosphatidyltransferase synthesizes phosphatidylglycerophosphate (PGP). Sixth, phosphatidylglycerophosphatase and protein-tyrosine phosphatase dephosphorylates PGP to form phosphatidylglycerol (PG). Last, cardiolipin synthase catalyzes the synthesis of cardiolipin by transferring a phosphatidyl group from a second CDP-diacylglycerol to PG. It requires a divalent metal cation cofactor.

Proteins:
Glycerol-3-phosphate dehydrogenase [NAD(+)], cytoplasmic (GPD1, P21695); 1-Acyl-sn-glycerol-3-phosphate acyltransferase epsilon (AGPAT5, Q9NUQ2); Phosphatidate cytidylyltransferase 2 (CDS2, O95674); CDP-diacylglycerol--glycerol-3-phosphate 3-phosphatidyltransferase, mitochondrial (PGS1, Q32NB8); Phosphatidylglycerophosphatase and protein-tyrosine phosphatase 1 (PTPMT1, Q8WUK0); Cardiolipin synthase (CRLS1, Q9UJA2); Glycerol-3-phosphate acyltransferase

Genes in the diagram:
GPAM

Metabolites:
CDP-DG(a-25:0/a-25:0); Coenzyme A; Cytidine monophosphate; Cytidine triphosphate; Dihydroxyacetone phosphate; Glycerol 3-phosphate; Hydrogen Ion; Isooctadecanoyl-CoA; Lauroyl-CoA; LysoPA(12:0/0:0); NAD; NADH; PG(16:0/16:0); Phosphate; Pyrophosphate; Water

Reactions among these elements:
1. Dihydroxyacetone phosphate + NADH => Glycerol 3-phosphate + NAD; enzyme: Glycerol-3-phosphate dehydrogenase [NAD(+)], cytoplasmic (GPD1)
2. Lauroyl-CoA + Glycerol 3-phosphate => Coenzyme A + LysoPA(12:0/0:0); enzyme: Glycerol-3-phosphate acyltransferase (GPAM), glycerol-3-phosphate acyltransferase

References:
PMID 16678169, PMID 21173190, PMID 22409430, PMID 16460752